SRR9222101.asm1 (Gibbons-Lab/2021_microbiome_course_data): Transport
Organism: an organism or community that the file does not name
147 reactions and 138 genes.
The model file names no subsystems; reactions are grouped by the subsystem or pathway that their identifiers have in BiGG, VMH, KEGG or MetaCyc, so a group may be only a fragment of its pathway.

1. 2  hydroxymethyl phenol transport inout via proton symport (2HXMPt6)
   2 Hydroxymethyl phenol [extracellular space] + H+ [extracellular space] ⇌ 2 Hydroxymethyl phenol [cytosol] + H+ [cytosol]

2. 3 methylbutanoic acid transport H symport (3MBAt6)
   3 methylbutanoic acid [cytosol] + H+ [cytosol] ⇌ 3 methylbutanoic acid [extracellular space] + H+ [extracellular space]

3. Trans-4-Hydroxy-L-proline transport (transport mechanism unknown - evidence from biolog data) (4HPRO_LT_Et)
   Trans 4 Hydroxy L proline [extracellular space] ⇌ Trans 4 Hydroxy L proline [cytosol]

4. 5-Dehydro-D-gluconate transport (transport mechanism unknown - evidence from biolog data) (5DGLCN_Et)
   5-Dehydro-D-gluconate [extracellular space] ⇌ 5-Dehydro-D-gluconate [cytosol]

5. N-Acetyl-D-glucosamine transport via PEP:Pyr PTS (ACGApts)
   N-Acetyl-D-glucosamine [extracellular space] + Phosphoenolpyruvate [cytosol] → N-Acetyl-D-glucosamine 6-phosphate [cytosol] + Pyruvate [cytosol]
   Genes: k141_70_16 or (k141_41_25 and k141_70_44) or (k141_41_25 and k141_6_24 and k141_70_44) or (k141_38_27 and k141_41_25 and k141_6_24 and k141_70_44 and k141_81_84)

6. Galactose transport via PTS (GALpts)
   D-Galactose [extracellular space] + Phosphoenolpyruvate [cytosol] ⇌ D-Galactose 6-phosphate [cytosol] + Pyruvate [cytosol]
   Genes: k141_41_25 and k141_5_39 and k141_70_44 and k141_81_78

7. Lactose transport via PEP:Pyr PTS (LACpts)
   Lactose [extracellular space] + Phosphoenolpyruvate [cytosol] ⇌ Lactose-6-phosphate [cytosol] + Pyruvate [cytosol]
   Genes: k141_5_39 and k141_81_78

8. Dipeptide transport via ABC system ala-gln (ALAGLNtr)
   Ala-Gln [extracellular space] + ATP [cytosol] + H2O [cytosol] → ADP [cytosol] + Ala-Gln [cytosol] + H+ [cytosol] + Phosphate [cytosol]

9. Dipeptide transport via ABC system ala-gly (ALAGLYtr)
   L-alanylglycine [extracellular space] + ATP [cytosol] + H2O [cytosol] → ADP [cytosol] + L-alanylglycine [cytosol] + H+ [cytosol] + Phosphate [cytosol]

10. Dipeptide transport via ABC system ala-his (ALAHIStr)
   Ala-His [extracellular space] + ATP [cytosol] + H2O [cytosol] → ADP [cytosol] + Ala-His [cytosol] + H+ [cytosol] + Phosphate [cytosol]

11. Dipeptide transport via ABC system ala-leu (ALALEUt)
   Ala-Leu [extracellular space] + ATP [cytosol] + H2O [cytosol] → ADP [cytosol] + Ala-Leu [cytosol] + H+ [cytosol] + Phosphate [cytosol]

12. Dipeptide transport via ABC system ala-thr (ALATHRtr)
   Ala-L-Thr-L [extracellular space] + ATP [cytosol] + H2O [cytosol] → ADP [cytosol] + Ala-L-Thr-L [cytosol] + H+ [cytosol] + Phosphate [cytosol]

13. L-alanine transport via ABC system (ALAabc)
   L-Alanine [extracellular space] + ATP [cytosol] + H2O [cytosol] → ADP [cytosol] + L-Alanine [cytosol] + H+ [cytosol] + Phosphate [cytosol]
   Genes: k141_24_83 or k141_77_175 or k141_77_176 or (k141_37_14 and k141_37_15 and k141_37_16 and k141_37_17)

14. Arbutin transport via PEPPyr PTS (ARBTpts)
   Arbutin [extracellular space] + Phosphoenolpyruvate [cytosol] → Arbutin 6-phosphate [cytosol] + Pyruvate [cytosol]
   Genes: (k141_41_25 and k141_70_44) or (k141_41_25 and k141_81_82) or (k141_24_67 and k141_41_25 and k141_70_44)

15. L-ascorbate transport via PEP:Pyr PTS (ASCBpts)
   L-Ascorbate [extracellular space] + Phosphoenolpyruvate [cytosol] → L-ascorbate-6-phosphate [cytosol] + Pyruvate [cytosol]
   Genes: k141_41_25 and k141_70_44 and k141_81_39 and k141_81_40

16. L-aspartate transport via ABC system (ASPabc), EC 3.6.3.21
   L-Aspartate [extracellular space] + ATP [cytosol] + H2O [cytosol] → ADP [cytosol] + L-Aspartate [cytosol] + H+ [cytosol] + Phosphate [cytosol]
   Genes: k141_24_83 or k141_77_175 or k141_77_176 or (k141_77_175 and k141_77_176)

17. Biotin ABC transporter (BTNt)
   ATP [cytosol] + Biotin [extracellular space] + H2O [cytosol] → ADP [cytosol] + Biotin [cytosol] + H+ [cytosol] + Phosphate [cytosol]
   Genes: k141_82_6 and k141_82_7 and k141_82_8

18. Calcium efflux  via ABC system (CA2abc1), EC 3.6.3.8
   ATP [cytosol] + Calcium [cytosol] + H2O [cytosol] → ADP [cytosol] + Calcium [extracellular space] + H+ [cytosol] + Phosphate [cytosol]
   Genes: k141_13_29 or k141_21_66

19. Cytochrome c peroxidase (CCPpp)
   2 Ferrocytochrome c C42H53FeN8O6S2 [cytosol] + Hydrogen peroxide [periplasm] → 2 Ferricytochrome c C42H52FeN8O6S2 [cytosol] + 2 H2O [periplasm]

20. Cadmium transport out via ABC system (CD2abc1), EC 3.6.3.3, 3.6.3.46
   ATP [cytosol] + Cadmium [cytosol] + H2O [cytosol] → ADP [cytosol] + Cadmium [extracellular space] + H+ [cytosol] + Phosphate [cytosol]
   Genes: k141_45_62

21. Cellobiose transport via ATP transporter (CELLBabc)
   ATP [cytosol] + Cellobiose [extracellular space] + H2O [cytosol] → ADP [cytosol] + Cellobiose [cytosol] + H+ [cytosol] + Phosphate [cytosol]
   Genes: k141_41_31

22. COAt
   CoA [extracellular space] ⇌ CoA [cytosol]

23. L-cysteine transport via ABC system (CYSabc), EC 3.6.3.21
   ATP [cytosol] + L-Cysteine [extracellular space] + H2O [cytosol] → ADP [cytosol] + L-Cysteine [cytosol] + H+ [cytosol] + Phosphate [cytosol]
   Genes: k141_24_83 or k141_77_175 or k141_77_176 or (k141_32_102 and k141_77_175)

24. Major Facilitator(MFS) TCDB:2.A.1.14.6 (Clt)
   Chloride [extracellular space] ⇌ Chloride [cytosol]
   Genes: k141_0_5

25. D-alanine transport via proton symport (DALAt2r)
   D-Alanine [extracellular space] + H+ [extracellular space] → D-Alanine [cytosol] + H+ [cytosol]
   Genes: k141_62_24 or k141_81_10

26. Dipeptide transport via ABC system  ala asp (DIPEPabc1)
   Ala L asp L [extracellular space] + ATP [cytosol] + H2O [cytosol] → ADP [cytosol] + Ala L asp L [cytosol] + H+ [cytosol] + Phosphate [cytosol]
   Genes: k141_41_29 and k141_41_30 and k141_41_31

27. Dipeptide transport via ABC system  gly glu (DIPEPabc10)
   ATP [cytosol] + Gly glu L [extracellular space] + H2O [cytosol] → ADP [cytosol] + Gly glu L [cytosol] + H+ [cytosol] + Phosphate [cytosol]
   Genes: k141_41_29 and k141_41_30 and k141_41_31

28. Dipeptide transport via ABC system  met ala (DIPEPabc12)
   ATP [cytosol] + H2O [cytosol] + Met L ala L C8H16N2O3S [extracellular space] → ADP [cytosol] + H+ [cytosol] + Met L ala L C8H16N2O3S [cytosol] + Phosphate [cytosol]
   Genes: k141_41_29 and k141_41_30 and k141_41_31

29. Dipeptide transport via ABC system  gly asp (DIPEPabc13)
   ATP [cytosol] + Gly asp L [extracellular space] + H2O [cytosol] → ADP [cytosol] + Gly asp L [cytosol] + H+ [cytosol] + Phosphate [cytosol]
   Genes: k141_41_29 and k141_41_30 and k141_41_31

30. Dipeptide transport via ABC system  gly pro L (DIPEPabc14)
   ATP [cytosol] + Gly pro L C7H12N2O3 [extracellular space] + H2O [cytosol] → ADP [cytosol] + Gly pro L C7H12N2O3 [cytosol] + H+ [cytosol] + Phosphate [cytosol]
   Genes: k141_41_29 and k141_41_30 and k141_41_31

31. Dipeptide transport via ABC system  cgly (DIPEPabc15)
   ATP [cytosol] + Cys Gly [extracellular space] + H2O [cytosol] → ADP [cytosol] + Cys Gly [cytosol] + H+ [cytosol] + Phosphate [cytosol]
   Genes: k141_41_29 and k141_41_30 and k141_41_31

32. Dipeptide transport via ABC system  ala glu (DIPEPabc3)
   Ala L glu L [extracellular space] + ATP [cytosol] + H2O [cytosol] → ADP [cytosol] + Ala L glu L [cytosol] + H+ [cytosol] + Phosphate [cytosol]
   Genes: k141_41_29 and k141_41_30 and k141_41_31

33. Dipeptide transport via ABC system  gly asn (DIPEPabc8)
   ATP [cytosol] + Gly asn L [extracellular space] + H2O [cytosol] → ADP [cytosol] + Gly asn L [cytosol] + H+ [cytosol] + Phosphate [cytosol]
   Genes: k141_41_29 and k141_41_30 and k141_41_31

34. D-serine transport via proton symport (DSERt2)
   H+ [extracellular space] + D-Serine [extracellular space] → H+ [cytosol] + D-Serine [cytosol]
   Genes: k141_81_10

35. Ethanolamine transport inout via proton symport (ETHAt6)
   Ethanolamine [extracellular space] + H+ [extracellular space] → Ethanolamine [cytosol] + H+ [cytosol]

36. Iron (II) transport via ABC system (FE2abc)
   ATP [cytosol] + Fe2+ [extracellular space] + H2O [cytosol] → ADP [cytosol] + Fe2+ [cytosol] + H+ [cytosol] + Phosphate [cytosol]
   Genes: k141_45_69 or k141_52_100 or k141_52_101 or k141_57_4 or k141_5_2 or (k141_21_45 and k141_5_3) or (k141_5_2 and k141_5_3)

37. Iron (III) transport via ABC system (FE3abc), EC 3.6.3.30
   ATP [cytosol] + Iron (Fe3+) [extracellular space] + H2O [cytosol] → ADP [cytosol] + Iron (Fe3+) [cytosol] + H+ [cytosol] + Phosphate [cytosol]
   Genes: k141_32_128 or k141_52_100 or k141_52_101 or k141_77_179 or (k141_37_65 and k141_52_101) or (k141_40_28 and k141_52_101)

38. Iron  III  dicitrate transport via ABC system (FEDCabc)
   ATP [cytosol] + 2 Citrate [extracellular space] + Iron (Fe3+) [extracellular space] + H2O [cytosol] → ADP [cytosol] + 2 Citrate [cytosol] + Iron (Fe3+) [cytosol] + H+ [cytosol] + Phosphate [cytosol]
   Genes: k141_32_61 or k141_52_101

39. D-fructose transport via PEP:Pyr PTS (FRUpts)
   D-Fructose [extracellular space] + Phosphoenolpyruvate [cytosol] → D-Fructose 1-phosphate [cytosol] + Pyruvate [cytosol]
   Genes: k141_52_22 or k141_81_40 or (k141_30_19 and k141_5_65) or (k141_35_8 and k141_35_9) or (k141_35_9 and k141_45_90) or (k141_30_17 and k141_30_18 and k141_30_19) or (k141_41_25 and k141_47_12 and k141_70_44) or (k141_41_25 and k141_52_22 and k141_70_44) or (k141_41_25 and k141_5_85 and k141_70_44) or (k141_41_25 and k141_5_86 and k141_70_44) or (k141_24_35 and k141_24_37 and k141_30_17 and k141_47_10) or (k141_24_37 and k141_32_87 and k141_37_42 and k141_5_86) or (k141_5_83 and k141_5_84 and k141_5_85 and k141_5_86) or (k141_24_35 and k141_24_37 and k141_41_25 and k141_47_9 and k141_70_44 and k141_81_26)

40. Galactitol transport via PEP:Pyr PTS (GALTpts)
   Galactitol [extracellular space] + Phosphoenolpyruvate [cytosol] → Galactitol 1-phosphate [cytosol] + Pyruvate [cytosol]
   Genes: k141_25_16 or (k141_25_15 and k141_25_16) or (k141_41_25 and k141_70_44) or (k141_25_15 and k141_25_16 and k141_25_17) or (k141_25_15 and k141_25_16 and k141_41_25 and k141_70_44)

41. D-galactose transport via ABC system (GALabc), EC 3.6.3.17
   ATP [cytosol] + D-Galactose [extracellular space] + H2O [cytosol] → ADP [cytosol] + D-Galactose [cytosol] + H+ [cytosol] + Phosphate [cytosol]
   Genes: k141_18_54

42. D-glucosamine transport via PEP:Pyr PTS (GAMpts)
   D-Glucosamine [extracellular space] + Phosphoenolpyruvate [cytosol] → D-Glucosamine 6-phosphate [cytosol] + Pyruvate [cytosol]
   Genes: k141_70_16 or (k141_41_25 and k141_70_44) or (k141_41_25 and k141_6_24 and k141_70_44)

43. D-glucose transport via ABC system (GLCabc), EC 3.6.3.17
   ATP [cytosol] + D-Glucose [extracellular space] + H2O [cytosol] → ADP [cytosol] + D-Glucose [cytosol] + H+ [cytosol] + Phosphate [cytosol]
   Genes: k141_18_51 or k141_18_54 or (k141_18_51 and k141_18_55)

44. D-glucose transport via PEP:Pyr PTS (GLCpts)
   D-Glucose [extracellular space] + Phosphoenolpyruvate [cytosol] → D-Glucose 6-phosphate [cytosol] + Pyruvate [cytosol]
   Genes: k141_24_67 or k141_38_24 or k141_70_16 or (k141_38_27 and k141_81_84) or (k141_41_25 and k141_47_12 and k141_70_44) or (k141_41_25 and k141_5_85 and k141_70_44) or (k141_41_25 and k141_5_86 and k141_70_44) or (k141_41_25 and k141_6_24 and k141_70_44) or (k141_41_25 and k141_70_44 and k141_81_84) or (k141_41_25 and k141_6_24 and k141_70_44 and k141_81_84)

45. L-glutamine transport via ABC system (GLNabc), EC 3.6.3.21
   ATP [cytosol] + L-Glutamine [extracellular space] + H2O [cytosol] → ADP [cytosol] + L-Glutamine [cytosol] + H+ [cytosol] + Phosphate [cytosol]
   Genes: k141_24_106 or k141_24_83 or k141_77_175 or k141_77_176 or (k141_77_175 and k141_77_176) or (k141_32_102 and k141_77_175 and k141_77_176)

46. L-glutamate transport via ABC system (GLUabc), EC 3.6.3.21
   ATP [cytosol] + L-Glutamate [extracellular space] + H2O [cytosol] → ADP [cytosol] + L-Glutamate [cytosol] + H+ [cytosol] + Phosphate [cytosol]
   Genes: k141_24_83 or k141_77_175 or k141_77_176 or (k141_77_175 and k141_77_176)

47. Glycine betaine transport via ABC system (GLYBabc)
   ATP [cytosol] + Glycine betaine [extracellular space] + H2O [cytosol] → ADP [cytosol] + Glycine betaine [cytosol] + H+ [cytosol] + Phosphate [cytosol]
   Genes: k141_40_14 or k141_62_31 or (k141_62_30 and k141_62_31)

48. Sn-Glycerol 3-phosphate transport via ABC system (GLYC3Pabc), EC 3.6.3.20
   ATP [cytosol] + Glycerol 3-phosphate [extracellular space] + H2O [cytosol] → ADP [cytosol] + Glycerol 3-phosphate [cytosol] + H+ [cytosol] + Phosphate [cytosol]
   Genes: k141_18_51

49. Gly-Cys ABC transporters (GLYCYSabc)
   ATP [cytosol] + Gly-Cys [extracellular space] + H2O [cytosol] → ADP [cytosol] + Gly-Cys [cytosol] + Phosphate [cytosol]

50. Dipeptide transport via ABC system gly-gln (GLYGLNtr)
   ATP [cytosol] + Gly-Gln [extracellular space] + H2O [cytosol] → ADP [cytosol] + Gly-Gln [cytosol] + H+ [cytosol] + Phosphate [cytosol]

51. Tripeptide transport (GLYGLYGLNtr)
   ATP [cytosol] + Glycine-glycine-glutamine tripeptide [extracellular space] + H2O [cytosol] → ADP [cytosol] + Glycine-glycine-glutamine tripeptide [cytosol] + H+ [cytosol] + Phosphate [cytosol]

52. Gly-Leu ABC transporters (GLYLEUtr)
   ATP [cytosol] + Gly-Leu [extracellular space] + H2O [cytosol] → ADP [cytosol] + Gly-Leu [cytosol] + Phosphate [cytosol]

53. Dipeptide transport via ABC system gly-met (GLYMETtr)
   ATP [cytosol] + Gly-Met [extracellular space] + H2O [cytosol] → ADP [cytosol] + Gly-Met [cytosol] + H+ [cytosol] + Phosphate [cytosol]

54. Gly-Phe ABC transporters (GLYPHEtr)
   ATP [cytosol] + Gly-Phe [extracellular space] + H2O [cytosol] → ADP [cytosol] + Gly-Phe [cytosol] + Phosphate [cytosol]

55. Gly-Try ABC transporters (GLYTYRabc)
   ATP [cytosol] + Gly-Tyr [extracellular space] + H2O [cytosol] → ADP [cytosol] + Gly-Tyr [cytosol] + Phosphate [cytosol]

56. Glycine transport via ABC system (GLYabcpp)
   ATP [cytosol] + Glycine [periplasm] + H2O [cytosol] → ADP [cytosol] + Glycine [cytosol] + H+ [cytosol] + Phosphate [cytosol]
   Genes: k141_77_175 or (k141_37_14 and k141_37_15 and k141_37_16 and k141_37_17)

57. Glutathione transport (GTHRDt2_1)
   ATP [cytosol] + Reduced glutathione [extracellular space] + H2O [cytosol] → ADP [cytosol] + Reduced glutathione [cytosol] + H+ [cytosol] + Phosphate [cytosol]
   Genes: k141_82_43 or (k141_32_102 and k141_77_175) or (k141_41_30 and k141_41_31) or (k141_41_30 and k141_82_43) or (k141_41_31 and k141_82_43) or (k141_41_30 and k141_41_31 and k141_82_43)

58. H2s transport (diffusion) (H2St1)
   Hydrogen sulfide [cytosol] ⇌ Hydrogen sulfide [extracellular space]
   Genes: none (spontaneous)

59. Bicarbonate transport via ABC (HCO3abc)
   ATP [cytosol] + H2O [cytosol] + Bicarbonate [extracellular space] → ADP [cytosol] + H+ [cytosol] + Bicarbonate [cytosol] + Phosphate [cytosol]
   Genes: k141_49_37

60. Hexanesulfonate transport via ABC system (HEXSabc)
   ATP [cytosol] + H2O [cytosol] + Hexanesulfonate [extracellular space] → ADP [cytosol] + H+ [cytosol] + Hexanesulfonate [cytosol] + Phosphate [cytosol]
   Genes: k141_49_37

61. L-histidine transport via ABC system (HISabc), EC 3.6.3.21
   ATP [cytosol] + H2O [cytosol] + L-Histidine [extracellular space] → ADP [cytosol] + H+ [cytosol] + L-Histidine [cytosol] + Phosphate [cytosol]
   Genes: k141_24_83 or k141_32_101 or k141_77_175 or k141_77_176

62. Hydroquinone transport inout via proton symport (HQNt6)
   H+ [extracellular space] + Hydroquinone [extracellular space] ⇌ H+ [cytosol] + Hydroquinone [cytosol]

63. Indoleacetaldehyde transport  extracellular (ID3ACALDt)
   Indole 3 acetaldehyde [cytosol] ⇌ Indole 3 acetaldehyde [extracellular space]

64. L-isoleucine transport via ABC system (ILEabc)
   ATP [cytosol] + H2O [cytosol] + L-Isoleucine [extracellular space] → ADP [cytosol] + H+ [cytosol] + L-Isoleucine [cytosol] + Phosphate [cytosol]
   Genes: k141_24_83 or k141_77_175 or k141_77_176 or (k141_37_14 and k141_37_15 and k141_37_16 and k141_37_17)

65. L isoleucine reversible transport via proton symport (ILEt2r)
   H+ [extracellular space] + L-Isoleucine [extracellular space] → H+ [cytosol] + L-Isoleucine [cytosol]
   Genes: k141_18_80 or k141_49_48 or (k141_18_79 and k141_18_80)

66. Inositol transport in via ABC transport (INSTabc)
   ATP [cytosol] + H2O [cytosol] + Myo-Inositol [extracellular space] → ADP [cytosol] + H+ [cytosol] + Myo-Inositol [cytosol] + Phosphate [cytosol]
   Genes: k141_18_51

67. Potassium ABC transporter (Kabc), EC 3.6.3.10, 3.6.3.12
   ATP [cytosol] + H2O [cytosol] + Potassium [extracellular space] → ADP [cytosol] + H+ [cytosol] + Potassium [cytosol] + Phosphate [cytosol]
   Genes: k141_77_208

68. Potassium transport via uniport (facilitated diffusion) (Kt1)
   Potassium [extracellular space] ⇌ Potassium [cytosol]
   Genes: k141_21_106 or k141_67_48

69. Lactose transport via ABC system (import) (LCTSabc)
   ATP [cytosol] + H2O [cytosol] + Lactose [extracellular space] → ADP [cytosol] + H+ [cytosol] + Lactose [cytosol] + Phosphate [cytosol]
   Genes: k141_41_31

70. L-leucine transport via ABC system (LEUabc)
   ATP [cytosol] + H2O [cytosol] + L-Leucine [extracellular space] → ADP [cytosol] + H+ [cytosol] + L-Leucine [cytosol] + Phosphate [cytosol]
   Genes: k141_24_83 or k141_77_175 or k141_77_176 or (k141_37_14 and k141_37_15 and k141_37_16 and k141_37_17)

71. L-leucine transport in via sodium symport (LEUt4rpp)
   L-Leucine [periplasm] + Sodium [periplasm] ⇌ L-Leucine [cytosol] + Sodium [cytosol]
   Genes: k141_49_48

72. L leucine reversible transport via proton symport (LEUt2r)
   H+ [extracellular space] + L-Leucine [extracellular space] → H+ [cytosol] + L-Leucine [cytosol]
   Genes: k141_18_80 or k141_49_48 or (k141_18_79 and k141_18_80)

73. Tripeptide transport (LYSGLUGLYtr)
   ATP [cytosol] + H2O [cytosol] + Lysine-glutamine-glycine tripeptide [extracellular space] → ADP [cytosol] + H+ [cytosol] + Lysine-glutamine-glycine tripeptide [cytosol] + Phosphate [cytosol]

74. MALTHPabc
   ATP [cytosol] + H2O [cytosol] + Maltoheptaose [extracellular space] → ADP [cytosol] + H+ [cytosol] + Maltoheptaose [cytosol] + Phosphate [cytosol]
   Genes: k141_18_51

75. Maltohexaose transport via ABC system (MALTHXabc)
   ATP [cytosol] + H2O [cytosol] + Maltohexaose [extracellular space] → ADP [cytosol] + H+ [cytosol] + Maltohexaose [cytosol] + Phosphate [cytosol]
   Genes: k141_18_51 and k141_18_54

76. Maltotriose transport via ABC system (MALTTRabc), EC 3.6.3
   ATP [cytosol] + H2O [cytosol] + Maltotriose [extracellular space] → ADP [cytosol] + H+ [cytosol] + Maltotriose [cytosol] + Phosphate [cytosol]
   Genes: k141_18_54 or (k141_18_51 and k141_18_54)

77. Maltose transport via ABC system (MALTabc), EC 3.6.3.19
   ATP [cytosol] + H2O [cytosol] + Maltose [extracellular space] → ADP [cytosol] + H+ [cytosol] + Maltose [cytosol] + Phosphate [cytosol]
   Genes: k141_18_51 or k141_18_54 or k141_18_55 or (k141_18_51 and k141_18_55)

78. Maltose transport via PEP:Pyr PTS (MALTpts)
   Maltose [extracellular space] + Phosphoenolpyruvate [cytosol] → Maltose 6'-phosphate [cytosol] + Pyruvate [cytosol]
   Genes: (k141_38_27 and k141_81_84) or (k141_41_25 and k141_70_44 and k141_81_84)

79. D malate transport in via proton symport (MAL_Dt2)
   H+ [extracellular space] + D-Malate [extracellular space] → H+ [cytosol] + D-Malate [cytosol]

80. Malate HNa lactate antiporter (MALt10)
   2 H+ [extracellular space] + L-Lactate [cytosol] + L-Malate [extracellular space] + Sodium [cytosol] → 2 H+ [cytosol] + L-Lactate [extracellular space] + L-Malate [cytosol] + Sodium [extracellular space]
   Genes: k141_21_103

81. D-mannose transport via PEP:Pyr PTS (MANpts)
   D-Mannose [extracellular space] + Phosphoenolpyruvate [cytosol] → D-Mannose 6-phosphate [cytosol] + Pyruvate [cytosol]
   Genes: (k141_30_19 and k141_5_65) or (k141_35_18 and k141_35_8) or (k141_30_17 and k141_30_18 and k141_30_19) or (k141_35_8 and k141_35_9 and k141_52_23) or (k141_41_25 and k141_47_12 and k141_70_44) or (k141_41_25 and k141_52_22 and k141_70_44) or (k141_41_25 and k141_5_85 and k141_70_44) or (k141_41_25 and k141_5_86 and k141_70_44) or (k141_24_35 and k141_24_37 and k141_30_17 and k141_47_10) or (k141_24_37 and k141_32_87 and k141_37_42 and k141_5_86) or (k141_41_25 and k141_52_22 and k141_70_44 and k141_81_84) or (k141_5_83 and k141_5_84 and k141_5_85 and k141_5_86)

82. Melibiose transport via ABC system (import) (MELIBabc)
   ATP [cytosol] + H2O [cytosol] + Melibiose [extracellular space] → ADP [cytosol] + H+ [cytosol] + Melibiose [cytosol] + Phosphate [cytosol]
   Genes: k141_18_54

83. D-methionine transport via ABC system (METDabc)
   ATP [cytosol] + H2O [cytosol] + D-Methionine [extracellular space] → ADP [cytosol] + H+ [cytosol] + D-Methionine [cytosol] + Phosphate [cytosol]
   Genes: k141_77_393 or (k141_32_101 and k141_32_102) or (k141_77_391 and k141_77_393) or (k141_77_391 and k141_77_392 and k141_77_393)

84. L-Methionine S-oxide transport via ABC system (METSOX1abc)
   ATP [cytosol] + H2O [cytosol] + L-Methionine Sulfoxide [extracellular space] → ADP [cytosol] + H+ [cytosol] + L-Methionine Sulfoxide [cytosol] + Phosphate [cytosol]
   Genes: k141_77_392 or (k141_77_391 and k141_77_392)

85. L-Methionine R-oxide transport via ABC system (METSOX2abc)
   ATP [cytosol] + H2O [cytosol] + L-methionine-R-sulfoxide [extracellular space] → ADP [cytosol] + H+ [cytosol] + L-methionine-R-sulfoxide [cytosol] + Phosphate [cytosol]
   Genes: k141_77_392 or (k141_77_391 and k141_77_392)

86. L methionine R oxide transport via ABC system (METSRabc)
   ATP [cytosol] + H2O [cytosol] + L methionine R oxide [extracellular space] → ADP [cytosol] + H+ [cytosol] + L methionine R oxide [cytosol] + Phosphate [cytosol]
   Genes: (k141_32_101 and k141_32_102) or (k141_77_391 and k141_77_392 and k141_77_393)

87. L methionine S oxide transport via ABC system (METSabc)
   ATP [cytosol] + H2O [cytosol] + L Methionine S oxide [extracellular space] → ADP [cytosol] + H+ [cytosol] + L Methionine S oxide [cytosol] + Phosphate [cytosol]
   Genes: (k141_32_101 and k141_32_102) or (k141_77_391 and k141_77_392 and k141_77_393)

88. L-methionine transport via ABC system (METabc)
   ATP [cytosol] + H2O [cytosol] + L-Methionine [extracellular space] → ADP [cytosol] + H+ [cytosol] + L-Methionine [cytosol] + Phosphate [cytosol]
   Genes: k141_24_83 or k141_62_30 or k141_77_175 or k141_77_176 or k141_77_391 or k141_77_393 or (k141_32_101 and k141_32_102) or (k141_62_30 and k141_77_391) or (k141_77_391 and k141_77_393) or (k141_77_392 and k141_77_393) or (k141_77_391 and k141_77_392 and k141_77_393)

89. Mannitol transport via PEP:Pyr PTS (MNLpts)
   D-Mannitol [extracellular space] + Phosphoenolpyruvate [cytosol] → D-Mannitol 1-phosphate [cytosol] + Pyruvate [cytosol]
   Genes: k141_35_14 or (k141_41_25 and k141_70_44) or (k141_40_50 and k141_41_25 and k141_70_44)

90. Manganese transport via ABC system (MNabc), EC 3.6.3.35
   ATP [cytosol] + H2O [cytosol] + Manganese [extracellular space] → ADP [cytosol] + H+ [cytosol] + Manganese [cytosol] + Phosphate [cytosol]
   Genes: k141_24_21 or k141_52_100 or k141_5_133 or k141_5_51

91. Methanesulfonate transport via ABC system (MSO3abc)
   ATP [cytosol] + H2O [cytosol] + Methanesulfonate [extracellular space] → ADP [cytosol] + H+ [cytosol] + Methanesulfonate [cytosol] + Phosphate [cytosol]
   Genes: k141_49_37

92. NADH: quinone oxidoreductas, NQR-type (NADHNQR)
   4 H+ [cytosol] + Sodium [cytosol] + NADH [cytosol] + Ubiquinone-8 [cytosol] → 3 H+ [periplasm] + Sodium [periplasm] + NAD+ [cytosol] + Ubiquinol-8 [cytosol]
   Genes: k141_9_112 and k141_9_113

93. Potassium/sodium symport system (periplasm) (NAKt2pp)
   Potassium [periplasm] + Sodium [periplasm] → Potassium [cytosol] + Sodium [cytosol]
   Genes: k141_21_107

94. Sodium proton antiporter (H:NA is 2) (NAt3_2)
   2 H+ [extracellular space] + Sodium [cytosol] → 2 H+ [cytosol] + Sodium [extracellular space]
   Genes: k141_32_73

95. Nickel transport via ABC system (NIabc), EC 3.6.3.24
   ATP [cytosol] + H2O [cytosol] + Nickel [extracellular space] → ADP [cytosol] + H+ [cytosol] + Nickel [cytosol] + Phosphate [cytosol]
   Genes: k141_41_31 or k141_56_36 or k141_77_393

96. Phosphate transport via ABC system (PIabc), EC 3.6.3.27
   ATP [cytosol] + H2O [cytosol] + Phosphate [extracellular space] → ADP [cytosol] + H+ [cytosol] + 2 Phosphate [cytosol]
   Genes: k141_27_1 or k141_77_166 or k141_77_167 or k141_77_168 or (k141_77_166 and k141_77_167) or (k141_27_1 and k141_77_166 and k141_77_167) or (k141_27_1 and k141_77_166 and k141_77_167 and k141_77_168)

97. Phosphate transport in/out via three Na+ symporter (PIt7)
   3 Sodium [extracellular space] + Phosphate [extracellular space] → 3 Sodium [cytosol] + Phosphate [cytosol]
   Genes: k141_21_111

98. Inorganic diphosphatase (sodium translocation) (PPANA)
   H2O [cytosol] + Sodium [cytosol] + Diphosphate [cytosol] → H+ [cytosol] + Sodium [extracellular space] + 2 Phosphate [cytosol]
   Genes: k141_77_69

99. Propanoyl phosphate transport (transport mechanism unknown - evidence from biolog data) (PPAP_Et)
   Propanoyl phosphate [extracellular space] ⇌ Propanoyl phosphate [cytosol]

100. Diphosphate transport in via ABC system (PPIabc)
   ATP [cytosol] + H2O [cytosol] + Diphosphate [extracellular space] → ADP [cytosol] + H+ [cytosol] + Phosphate [cytosol] + Diphosphate [cytosol]
   Genes: k141_27_1 and k141_77_166 and k141_77_167 and k141_77_168

101. Tripeptide Opp3 transport (PROHISGLUtr)
   ATP [cytosol] + H2O [cytosol] + Proline-histidine-glutamine tripeptide [extracellular space] → ADP [cytosol] + H+ [cytosol] + Phosphate [cytosol] + Proline-histidine-glutamine tripeptide [cytosol]
   Genes: k141_41_28 and k141_41_29 and k141_41_31

102. L-proline transport via ABC system (PROabc)
   ATP [cytosol] + H2O [cytosol] + L-Proline [extracellular space] → ADP [cytosol] + H+ [cytosol] + Phosphate [cytosol] + L-Proline [cytosol]
   Genes: k141_24_83 or k141_40_14 or k141_62_31 or k141_77_175 or k141_77_176 or (k141_5_133 and k141_62_30) or (k141_62_30 and k141_62_31)

103. Putrescine transport via ABC system (PTRCabc), EC 3.6.3.31
   ATP [cytosol] + H2O [cytosol] + Putrescine [extracellular space] → ADP [cytosol] + H+ [cytosol] + Phosphate [cytosol] + Putrescine [cytosol]
   Genes: k141_21_91 or k141_32_128 or k141_56_52 or k141_81_58 or (k141_32_126 and k141_32_128) or (k141_32_126 and k141_32_127 and k141_32_128)

104. Riboflavin transport in via proton symport (RIBFLVt2)
   H+ [extracellular space] + Riboflavin C17H20N4O6 [extracellular space] → H+ [cytosol] + Riboflavin C17H20N4O6 [cytosol]
   Genes: k141_16_2 or (k141_16_2 and k141_82_6 and k141_82_7 and k141_82_8)

105. L-Rhamnose transport (transport mechanism unknown - evidence from biolog data) (RMN_Et)
   L-Rhamnose [extracellular space] ⇌ L-Rhamnose [cytosol]

106. L-rhamnose transport (ATP-dependent) (RMNabc)
   ATP [cytosol] + H2O [cytosol] + L-Rhamnose [extracellular space] → ADP [cytosol] + H+ [cytosol] + Phosphate [cytosol] + L-Rhamnose [cytosol]
   Genes: k141_41_28 and k141_41_29

107. Salicin transport via PEP:Pyr PTS (SALCpts)
   Phosphoenolpyruvate [cytosol] + Salicin [extracellular space] → Pyruvate [cytosol] + Salicin 6-phosphate [cytosol]
   Genes: (k141_41_25 and k141_70_44) or (k141_41_25 and k141_81_82) or (k141_24_67 and k141_41_25 and k141_70_44)

108. Tripeptide transport (SERGLUGLNtr)
   ATP [cytosol] + H2O [cytosol] + Serine-glutamine-glycine tripeptide [extracellular space] → ADP [cytosol] + H+ [cytosol] + Phosphate [cytosol] + Serine-glutamine-glycine tripeptide [cytosol]
   Genes: k141_41_28 and k141_41_29 and k141_41_31

109. L-serine transport via ABC system (periplasm) (SERabcpp)
   ATP [cytosol] + H2O [cytosol] + L-Serine [periplasm] → ADP [cytosol] + H+ [cytosol] + Phosphate [cytosol] + L-Serine [cytosol]
   Genes: k141_37_14 and k141_37_15 and k141_37_16 and k141_37_17

110. Siderophore Mediated Iron Acquisition: Staphyloferrin B transport via ABC (SMIA2abc)
   ATP [cytosol] + H2O [cytosol] + Iron bound extracellular staphyloferrin A [extracellular space] → ADP [cytosol] + Fe2+ [cytosol] + H+ [cytosol] + Phosphate [cytosol] + Staphyloferrin A [cytosol]
   Genes: k141_52_100

111. Siderophore Mediated Iron Acquisition: Staphyloferrin A export (SMIA1Eabc)
   ATP [cytosol] + H2O [cytosol] + Staphyloferrin A [cytosol] → ADP [cytosol] + H+ [cytosol] + Phosphate [cytosol] + Staphyloferrin A [extracellular space]
   Genes: k141_52_100

112. STFRNAt
   Staphyloferrin A [cytosol] → Staphyloferrin A [extracellular space]
   Genes: k141_62_13

113. Spermidine transport via ABC system (SPMDabc), EC 3.6.3.31
   ATP [cytosol] + H2O [cytosol] + Spermidine [extracellular space] → ADP [cytosol] + H+ [cytosol] + Phosphate [cytosol] + Spermidine [cytosol]
   Genes: k141_32_126 or k141_32_128 or (k141_32_126 and k141_32_128) or (k141_32_126 and k141_32_127 and k141_32_128)

114. Sucrose ABC transporter (periplasm) (SUCRabcpp_syn)
   ATP [cytosol] + H2O [cytosol] + Sucrose [periplasm] → ADP [cytosol] + H+ [cytosol] + Phosphate [cytosol] + Sucrose [cytosol]
   Genes: k141_18_51

115. Sucrose transport via PEP:Pyr PTS (SUCpts)
   Phosphoenolpyruvate [cytosol] + Sucrose [extracellular space] → Pyruvate [cytosol] + Sucrose 6-phosphate [cytosol]
   Genes: k141_70_16 or (k141_41_25 and k141_70_44) or (k141_21_42 and k141_41_25 and k141_70_44) or (k141_38_24 and k141_41_25 and k141_70_44) or (k141_41_25 and k141_70_16 and k141_70_44)

116. Sulfate transport via ABC system (SULabc), EC 3.6.3.25
   ATP [cytosol] + H2O [cytosol] + Sulfate [extracellular space] → ADP [cytosol] + H+ [cytosol] + Phosphate [cytosol] + Sulfate [cytosol]
   Genes: k141_21_91 or k141_37_48 or k141_82_6

117. Sulfur diffusion (St)
   Sulfur [extracellular space] ⇌ Sulfur [cytosol]
   Genes: none (spontaneous)

118. Tartrate/succinate antiporter (TARTRt7)
   Succinate [cytosol] + L-tartrate [extracellular space] ⇌ Succinate [extracellular space] + L-tartrate [cytosol]

119. Taurine transport via ABC system (TAURabc), EC 3.6.3.36
   ATP [cytosol] + H2O [cytosol] + Taurine [extracellular space] → ADP [cytosol] + H+ [cytosol] + Phosphate [cytosol] + Taurine [cytosol]
   Genes: k141_40_28 or k141_49_37 or k141_62_30 or k141_76_85 or (k141_49_39 and k141_62_18)

120. Thiamine transport via ABC system (THMabc)
   ATP [cytosol] + H2O [cytosol] + Thiamin [extracellular space] → ADP [cytosol] + H+ [cytosol] + Phosphate [cytosol] + Thiamin [cytosol]
   Genes: k141_33_47 or k141_82_43

121. Trehalose  transport via ABC system (TREabc)
   ATP [cytosol] + H2O [cytosol] + Trehalose [extracellular space] → ADP [cytosol] + H+ [cytosol] + Phosphate [cytosol] + Trehalose [cytosol]
   Genes: k141_18_51 or k141_18_54

122. Trehalose transport via PEP:Pyr PTS (TREpts), EC 2.7.1.69
   Phosphoenolpyruvate [cytosol] + Trehalose [extracellular space] → Pyruvate [cytosol] + Alpha,alpha'-Trehalose 6-phosphate [cytosol]
   Genes: (k141_6_24 and k141_81_84) or (k141_41_25 and k141_70_16 and k141_70_44)

123. Thiosulfate transport via ABC system (TSULabc), EC 3.6.3.25
   ATP [cytosol] + H2O [cytosol] + Thiosulfate [extracellular space] → ADP [cytosol] + H+ [cytosol] + Phosphate [cytosol] + Thiosulfate [cytosol]
   Genes: k141_37_48 or k141_82_6

124. Urate permease (URATEt_1)
   H+ [extracellular space] + Urate [extracellular space] → H+ [cytosol] + Urate [cytosol]
   Genes: k141_52_104

125. Uracil transport in via proton symport (URAt2)
   H+ [extracellular space] + Uracil [extracellular space] → H+ [cytosol] + Uracil [cytosol]
   Genes: k141_52_104

126. L-valine transport via ABC system (VALabc)
   ATP [cytosol] + H2O [cytosol] + L-Valine [extracellular space] → ADP [cytosol] + H+ [cytosol] + Phosphate [cytosol] + L-Valine [cytosol]
   Genes: k141_24_83 or k141_77_175 or k141_77_176 or (k141_37_14 and k141_37_15 and k141_37_16 and k141_37_17)

127. L valine reversible transport via proton symport (VALt2r)
   H+ [extracellular space] + L-Valine [extracellular space] → H+ [cytosol] + L-Valine [cytosol]
   Genes: k141_18_80 or k141_49_48 or (k141_18_79 and k141_18_80)

128. Xanthine transport in via proton symport (XANt2)
   H+ [extracellular space] + Xanthine [extracellular space] → H+ [cytosol] + Xanthine [cytosol]
   Genes: k141_52_104

129. Oligo-xylan ABC transport (XYLANabc)
   ATP [cytosol] + H2O [cytosol] + Xylan (4 backbone units, 1 glcur side chain) [extracellular space] → ADP [cytosol] + H+ [cytosol] + Phosphate [cytosol] + Xylan (4 backbone units, 1 glcur side chain) [cytosol]
   Genes: k141_41_28 and k141_41_29 and k141_41_30

130. D-xylose transport via ABC system (XYLabc)
   ATP [cytosol] + H2O [cytosol] + D-Xylose [extracellular space] → ADP [cytosol] + H+ [cytosol] + Phosphate [cytosol] + D-Xylose [cytosol]
   Genes: k141_77_250 or (k141_41_28 and k141_41_29 and k141_41_30)

131. Facilitated diffusion (r0963)
   Folate [extracellular space] → Folate [cytosol]
   Genes: k141_82_6 and k141_82_7 and k141_82_8

132. Acetoin transport via ABC system (ACTNabc)
   R Acetoin [extracellular space] + ATP [cytosol] + H2O [cytosol] → R Acetoin [cytosol] + ADP [cytosol] + H+ [cytosol] + Phosphate [cytosol]
   Genes: k141_81_58 or (k141_56_93 and k141_57_4)

133. Acetoin efflux  via ABC system (ACTNabc1)
   R Acetoin [cytosol] + ATP [cytosol] + H2O [cytosol] → R Acetoin [extracellular space] + ADP [cytosol] + H+ [cytosol] + Phosphate [cytosol]
   Genes: k141_56_93 and k141_57_4

134. Choline transport via ABC system (CHLabc)
   ATP [cytosol] + Choline [extracellular space] + H2O [cytosol] → ADP [cytosol] + Choline [cytosol] + H+ [cytosol] + Phosphate [cytosol]
   Genes: k141_62_31 or (k141_62_30 and k141_62_31)

135. T00114b (CHLabc_rev)
   ATP [cytosol] + Choline [cytosol] + H2O [cytosol] → ADP [cytosol] + Choline [extracellular space] + H+ [cytosol] + Phosphate [cytosol]
   Genes: k141_62_31

136. Cobalt (Co+2) transport via diffusion (extracellular to cytoplasm) (COBALTt5)
   Co2+ [cytosol] ⇌ Co2+ [extracellular space]
   Genes: k141_52_67 or k141_81_6

137. Cobalt transport via ABC system (COabc)
   ATP [cytosol] + Co2+ [extracellular space] + H2O [cytosol] → ADP [cytosol] + Co2+ [cytosol] + H+ [cytosol] + Phosphate [cytosol]
   Genes: k141_56_36 or k141_82_7 or (k141_70_11 and k141_82_42) or (k141_82_6 and k141_82_7 and k141_82_8)

138. Copper transport via ABC system (Cuabc), EC 3.6.3.4
   ATP [cytosol] + Copper [extracellular space] + H2O [cytosol] → ADP [cytosol] + Copper [cytosol] + H+ [cytosol] + Phosphate [cytosol]
   Genes: k141_18_34 or k141_45_64

139. Copper export via ATPase (Cut1), EC 3.6.3.4
   ATP [cytosol] + Copper [cytosol] + H2O [cytosol] → ADP [cytosol] + Copper [extracellular space] + H+ [cytosol] + Phosphate [cytosol]
   Genes: k141_18_34 or k141_45_64 or (k141_18_34 and k141_21_87 and k141_45_64)

140. Magnesium transport via ABC system (MG2abc), EC 3.6.3.2
   ATP [cytosol] + H2O [cytosol] + Magnesium [extracellular space] → ADP [cytosol] + H+ [cytosol] + Magnesium [cytosol] + Phosphate [cytosol]
   Genes: k141_77_208 or k141_81_6

141. Magnesium transport in/out via permease (no H+) (MGt5)
   Magnesium [cytosol] ⇌ Magnesium [extracellular space]
   Genes: k141_52_49 or k141_52_67 or k141_81_6 or k141_9_106

142. Molybdate transport via ABC system (MOBDabc), EC 3.6.3.29
   ATP [cytosol] + H2O [cytosol] + Molybdate [extracellular space] → ADP [cytosol] + H+ [cytosol] + Molybdate [cytosol] + Phosphate [cytosol]
   Genes: k141_32_127 or k141_37_48 or k141_5_130

143. T06232b (MOBDabc_rev), EC 3.6.3.29
   ATP [cytosol] + H2O [cytosol] + Molybdate [cytosol] → ADP [cytosol] + H+ [cytosol] + Molybdate [extracellular space] + Phosphate [cytosol]
   Genes: k141_5_130

144. D-ribose transport via ABC system (RIBabc), EC 3.6.3.17
   ATP [cytosol] + H2O [cytosol] + D-Ribose [extracellular space] → ADP [cytosol] + H+ [cytosol] + Phosphate [cytosol] + D-Ribose [cytosol]
   Genes: k141_18_51 or k141_5_51 or k141_77_250 or (k141_18_51 and k141_18_55) or (k141_62_52 and k141_77_250)

145. D ribose transport out via ABC system (RIBabc1)
   ATP [cytosol] + H2O [cytosol] + D-Ribose [cytosol] → ADP [cytosol] + H+ [cytosol] + Phosphate [cytosol] + D-Ribose [extracellular space]
   Genes: k141_62_52 and k141_77_250

146. Zinc transport out via antiport (ZN2t4)
   H+ [extracellular space] + Potassium [extracellular space] + Zinc [cytosol] → H+ [cytosol] + Potassium [cytosol] + Zinc [extracellular space]

147. Zinc transport via ABC system (ZNabc), EC 3.6.3.5
   ATP [cytosol] + H2O [cytosol] + Zinc [extracellular space] → ADP [cytosol] + H+ [cytosol] + Phosphate [cytosol] + Zinc [cytosol]
   Genes: k141_13_54 or k141_18_2 or k141_28_6 or k141_45_62 or k141_56_36 or k141_5_133 or k141_77_179 or k141_77_198

Genes: k141_70_16, k141_41_25, k141_70_44, k141_6_24, k141_38_27, k141_81_84, k141_81_58, k141_56_93, k141_57_4, k141_24_83, k141_77_175, k141_77_176, k141_37_14, k141_37_15, k141_37_16, k141_37_17, k141_81_82, k141_24_67, k141_81_39, k141_81_40, k141_82_6, k141_82_7, k141_82_8, k141_13_29, k141_21_66, k141_45_62, k141_41_31, k141_62_31, k141_62_30, k141_52_67, k141_81_6, k141_56_36, k141_70_11, k141_82_42, k141_32_102, k141_0_5, k141_18_34, k141_45_64, k141_21_87, k141_62_24, k141_81_10, k141_41_29, k141_41_30, k141_45_69, k141_52_100, k141_52_101, k141_5_2, k141_21_45, k141_5_3, k141_32_128, k141_77_179, k141_37_65, k141_40_28, k141_32_61, k141_52_22, k141_30_19, k141_5_65, k141_35_8, k141_35_9, k141_45_90, k141_30_17, k141_30_18, k141_47_12, k141_5_85, k141_5_86, k141_24_35, k141_24_37, k141_47_10, k141_32_87, k141_37_42, k141_5_83, k141_5_84, k141_47_9, k141_81_26, k141_25_16, k141_25_15, k141_25_17, k141_18_54, k141_5_39, k141_81_78, k141_18_51, k141_18_55, k141_38_24, k141_24_106, k141_40_14, k141_82_43, k141_49_37, k141_32_101, k141_18_80, k141_49_48, k141_18_79, k141_77_208, k141_21_106, k141_67_48, k141_21_103, k141_35_18, k141_52_23, k141_77_393, k141_77_391, k141_77_392, k141_52_49, k141_9_106, k141_35_14, k141_40_50, k141_24_21, k141_5_133, k141_5_51, k141_32_127, k141_37_48, k141_5_130, k141_9_112, k141_9_113, k141_21_107, k141_32_73, k141_27_1, k141_77_166, k141_77_167, k141_77_168, k141_21_111, k141_77_69, k141_41_28, k141_21_91, k141_56_52, k141_32_126, k141_16_2, k141_77_250, k141_62_52, k141_62_13, k141_21_42, k141_76_85, k141_49_39, k141_62_18, k141_33_47, k141_52_104, k141_13_54, k141_18_2, k141_28_6, k141_77_198